SO4ASSIM-PWY2 in an organism or community that the file does not name
Subsystem of TRUNC_100 (petemeng/metagenomics-best-practices), a genome-scale metabolic model of an organism or community that the file does not name. It holds 4 reactions and 4 genes.

- ATP + Sulfate ⇌ PPi + APS in the cytosol. ATP:sulfate adenylyltransferase (EC 2.7.7.4), encoded by TRUNC_100__k141_16170_39 and TRUNC_100__k141_16170_40.
- 3 H+ + 3 NADPH + Sulfite → 3 H2O + 3 NADP + H2S in the cytosol. hydrogen-sulfide:NADP+ oxidoreductase (EC 1.8.1.2), encoded by TRUNC_100__k141_16170_43 and TRUNC_100__k141_16170_44.
- 3 H2O + 4 NADP + Selenide ⇌ 2 H+ + 4 NADPH + Selenite in the cytosol. Hydrogen selenide:NADP+ oxidoreductase (EC 1.8.1.2), encoded by TRUNC_100__k141_16170_43 and TRUNC_100__k141_16170_44.
- ATP + Selenate → H+ + PPi + Adenylylselenate in the cytosol. ATP:selenate adenylyltransferase (EC 2.7.7.4), encoded by TRUNC_100__k141_16170_39 and TRUNC_100__k141_16170_40.